Organism: Mus musculus
Category: Metabolic
Propagated by homology from PW036770

## Summary
A triglyceride (TG, triacylglycerol, TAG, or triacylglyceride) is an ester derived from glycerol and three fatty acids. Triglycerides are the main constituents of body fat in humans and other animals, as well as vegetable fat. They are also present in the blood to enable the bidirectional transference of adipose fat and blood glucose from the liver, and are a major component of human skin oils. (Wikipedia) De novo biosynthesis of triglycerides is also known as the phosphatidic acid pathway, and it is mainly associated with the liver and adipose tissue. All membrane-localized enzymes are coloured dark green in the image. First, dihydroxyacetone phosphate (or glycerone phosphate) from glycolysis is used by the cytosolic enzyme glycerol-3-phosphate dehydrogenase [NAD(+)] to synthesize sn-glycerol 3-phosphate. Second, the mitochondrial outer membrane enzyme glycerol-3-phosphate acyltransferase esterifies an acyl-group to the sn-1 position of sn-glycerol 3-phosphate to form 1-acyl-sn-glycerol 3-phosphate (lysophosphatidic acid or LPA). The next three steps are localized to the endoplasmic reticulum membrane. The enzyme 1-acyl-sn-glycerol-3-phosphate acyltransferase converts LPA into phosphatidic acid (1,2-diacyl-sn-glycerol 3-phosphate) by esterifying an acyl-group to the sn-2 position of the glycerol backbone. Next, magnesium-dependent phosphatidate phosphatase catalyzes the conversion of phosphatidic acid into diacylglycerol. Last, the enzyme diacylglycerol O-acyltransferase synthesizes triacylglycerol from diacylglycerol and a fatty acyl-CoA.

## Proteins
Glycerol-3-phosphate dehydrogenase [NAD(+)], cytoplasmic (Gpd1, P13707); Glycerol-3-phosphate dehydrogenase [NAD(+)], cytoplasmic (Gpd1, Q5DTS5); Glycerol-3-phosphate acyltransferase; 1-acyl-sn-glycerol-3-phosphate acyltransferase

## Genes in the diagram
Gpam, Agpat1, Lpin1, Dgat1

## Metabolites
Coenzyme A; DG(21:0/i-19:0/0:0); Dihydroxyacetone phosphate; Glycerol 3-phosphate; Heneicosanoyl-CoA; Hydrogen Ion; Isononadecanoyl-CoA; LysoPA(21:0/0:0); NAD; NADH; PA(21:0/i-19:0); Phosphate; TG(21:0/i-19:0/13:0); Tridecanoyl-CoA; Water

## Reactions among these elements
1. Dihydroxyacetone phosphate + NADH => Glycerol 3-phosphate + NAD; enzyme: Glycerol-3-phosphate dehydrogenase [NAD(+)], cytoplasmic (Gpd1)
2. Heneicosanoyl-CoA + Glycerol 3-phosphate => Coenzyme A + LysoPA(21:0/0:0); enzyme: Glycerol-3-phosphate acyltransferase (Gpam)
3. LysoPA(21:0/0:0) + Isononadecanoyl-CoA => Coenzyme A + PA(21:0/i-19:0); enzyme: 1-Acyl-sn-glycerol-3-phosphate acyltransferase (Agpat2)
4. PA(21:0/i-19:0) + Water => DG(21:0/i-19:0/0:0) + Phosphate; enzyme: Phosphatidate phosphatase (Lpin1)
5. DG(21:0/i-19:0/0:0) + Tridecanoyl-CoA => TG(21:0/i-19:0/13:0) + Coenzyme A; enzyme: Diacylglycerol O-acyltransferase

Pathway: De Novo Triacylglycerol Biosynthesis TG(21:0/i-19:0/13:0) (PW143570)